One subsystem of 211110.3 (emmamglass/PATHGENN), a genome-scale metabolic model of Streptococcus agalactiae NEM316: 15 reactions and 19 genes.
The model file names no subsystems; reactions are grouped by the subsystem or pathway that their identifiers have in BiGG, VMH, KEGG or MetaCyc, so a group may be only a fragment of its pathway.
Gene identifiers with a prefix, such as bhl:Bache_1996, appear to be sequence matches in KEGG and can belong to other species.

- H2O + NAD → AMP + 2 H+ + Nicotinamide ribonucleotide in the cytosol. NAD diphosphatase (EC 3.6.1.22, 3.6.1.9), encoded by bhl:Bache_1996 or apel:CA267_016805.
- Nicotinamide ribonucleotide + ATP ⇌ NAD + PPi in the cytosol. Atp:Nicotinamide-Nucleotide Adenylyltransferase, Nucleus (EC 2.7.7.1, 2.7.7.18), encoded by san:gbs1706 or mul:MUL_3692 or cpro:CPRO_05830 or smf:Smon_0517.
- H2O + Nicotinamide ribonucleotide ⇌ Phosphate + N-Ribosylnicotinamide in the cytosol. Nicotinamide ribonucleotide phosphohydrolase (EC 3.1.3.5), encoded by san:gbs1403 or llm:llmg_0192 or bih:BIP78_1623 or paee:R70331_06225.
- N-Ribosylnicotinamide + Phosphate ⇌ Nicotinamide + H+ + Ribose 1-phosphate in the cytosol. N-Ribosylnicotinamide:orthophosphate ribosyltransferase (EC 2.4.2.1), encoded by san:gbs1253 or sag:SAG1178.
- H2O + Nicotinamide ⇌ NH3 + Niacin in the cytosol. Nicotinamidase (EC 3.5.1.19, 3.5.1.4), encoded by tep:TepRe1_1603.
- Nicotinate D-ribonucleoside + Phosphate ⇌ Niacin + H+ + Ribose 1-phosphate in the cytosol. Nicotinate D-ribonucleoside:orthophosphate ribosyltransferase (EC 2.4.2.1), encoded by san:gbs1253 or sag:SAG1178.
- PPi + Nicotinate ribonucleotide ⇌ PRPP + Niacin in the cytosol. Nicotinate Phosphoribosyltransferase (EC 2.4.2.11), encoded by sag:SAG0295 or aaxa:NCTC10138_01451.
- H2O + N-Ribosylnicotinamide → beta-D-Ribofuranose + H+ + Nicotinamide in the cytosol. N-ribosylnicotinamide ribohydrolase (EC 3.2.2.-, 3.2.2.1), encoded by sag:SAG0528.
- ATP + N-Ribosylnicotinamide ⇌ ADP + H+ + Nicotinamide ribonucleotide in the cytosol. ATP:N-ribosylnicotinamide 5'-phosphotransferase (EC 2.7.1.22), encoded by smf:Smon_0517.
- H2O + Nicotinamide ribonucleotide ⇌ NH3 + Nicotinate ribonucleotide in the cytosol. Nicotinamide-D-ribonucleotide amidohydrolase (EC 3.5.1.42), encoded by san:gbs2048.
- Nicotinate ribonucleotide + ATP → Deamido-NAD + PPi in the cytosol. Atp:Nicotinamide-Nucleotide Adenylyltransferase, Nucleus (EC 2.7.7.1, 2.7.7.18), encoded by san:gbs1706 or mul:MUL_3692 or cpro:CPRO_05830 or smf:Smon_0517.
- H2O + Deamido-NAD ⇌ AMP + 2 H+ + Nicotinate ribonucleotide in the cytosol. Deamino-NAD+ nucleotidohydrolase (EC 3.6.1.22, 3.6.1.9), encoded by bhl:Bache_1996 or apel:CA267_016805.
- H2O + Nicotinate ribonucleotide → Phosphate + Nicotinate D-ribonucleoside in the cytosol. Nicotinate D-ribonucleotide phosphohydrolase (EC 3.1.3.5), encoded by san:gbs1403 or llm:llmg_0192 or bih:BIP78_1623 or paee:R70331_06225.
- ATP + NH3 + Deamido-NAD → NAD + PPi + AMP + 2 H+ in the cytosol. Nad(+) Synthetase (EC 6.3.1.5, 6.3.5.1), encoded by sag:SAG0296.
- ATP + NAD ⇌ NADP + ADP + H+ in the cytosol. Rxnbwi-19.X (EC 2.7.1.23), encoded by san:gbs1161.

Genes: san:gbs1706, mul:MUL_3692, cpro:CPRO_05830, smf:Smon_0517, bhl:Bache_1996, apel:CA267_016805, san:gbs1161, san:gbs1253, sag:SAG1178, san:gbs1403, llm:llmg_0192, bih:BIP78_1623, paee:R70331_06225, tep:TepRe1_1603, sag:SAG0296, sag:SAG0528, sag:SAG0295, aaxa:NCTC10138_01451, san:gbs2048

Subsystem: Nicotinate and nicotinamide metabolism